A KEGG organism pathway
Organism: Bradyrhizobium sp. ORS 278 (Prokaryotes > Bacteria > Alphaproteobacteria > Bradyrhizobium)
Genes are placed on KEGG's reference pathway by orthology. The organism may not use every step.

## Genes
- htpG (BRADO6296): Chaperone protein htpG (Heat shock protein htpG) (High temperature protein G) [K04079]
- BRADOtRNA20: tRNA-Met [K14230]
- BRADOtRNA28: tRNA-Met [K14230]
- BRADOtRNA30: tRNA-Met [K14230]
- dnaK (BRADO0164): Chaperone protein dnaK (Heat shock protein 70) (Heat shock 70 kDa protein) (HSP70) [K04043]
- groL (BRADO2697): 60 kDa chaperonin (Protein Cpn60) (groEL protein) [K04077; EC 5.6.1.7]
- groL (BRADO2892): 60 kDa chaperonin (Protein Cpn60) (groEL protein) [K04077; EC 5.6.1.7]
- groEL (BRADO4344): 60 kDa chaperonin (Protein Cpn60) (groEL protein) [K04077; EC 5.6.1.7]
- groEL (BRADO6115): 60 kDa chaperonin (Protein Cpn60) (groEL protein) [K04077; EC 5.6.1.7]
- BRADO6466: putative cation transport protein chaC-related [K07232; EC 4.3.2.7]

The pathway described above: Integrated stress response (ISR) signaling pathway - Bradyrhizobium sp. ORS 278
KEGG pathway bra04156
Class: Cellular Processes > Cell growth and death
